A KEGG organism pathway
Organism: Mesomycoplasma hyorhinis GDL-1 (Prokaryotes > Bacteria > Mycoplasmatota > Mesomycoplasma)
Derived from the reference map by orthology, which does not show that the pathway is active here.

Reaction sequence 1 (genes listed for only part of it)
(1) UMP <=> UDP. ATP + UMP <=> ADP + UDP (R00158, EC 2.7.4.22). Catalysed by uridylate kinase: pyrH (MYM_0641).
(2) UDP <=> UTP. Reaction R00156. No gene is listed for this step.
(3) UTP => CTP. ATP + UTP + Ammonia <=> ADP + Orthophosphate + CTP (R00571, EC 6.3.4.2). Catalysed by CTP synthase: pyrG (MYM_0311). Alternatively: ATP + UTP + L-Glutamine + H2O <=> ADP + Orthophosphate + CTP + L-Glutamate (R00573, EC 6.3.4.2). Catalysed by CTP synthase: pyrG.
(4) CTP <=> CDP. Reaction R00570. No gene is listed for this step.

Further reactions
* L-Glutamate => L-Glutamyl-tRNA(Glu). tRNA(Glu) + L-Glutamate + ATP <=> L-Glutamyl-tRNA(Glu) + Diphosphate + AMP (R05578, EC 6.1.1.17, 6.1.1.24). Catalysed by glutamyl-tRNA synthetase: gltX (MYM_0258).
* 5-Amino-6-(5'-phospho-D-ribitylamino)uracil => 5-Amino-6-(1-D-ribitylamino)uracil. 5-Amino-6-(5'-phospho-D-ribitylamino)uracil + H2O <=> 5-Amino-6-(1-D-ribitylamino)uracil + Orthophosphate (R07280, EC 3.1.3.104). Catalysed by 5-amino-6-(5-phospho-D-ribitylamino)uracil phosphatase: MYM_0285.
* Riboflavin => FMN. ATP + Riboflavin <=> ADP + FMN (R00549, EC 2.7.1.26). Catalysed by riboflavin kinase / FMN adenylyltransferase: MYM_0571.
* FMN => FAD. ATP + FMN <=> Diphosphate + FAD (R00161, EC 2.7.7.2). Catalysed by riboflavin kinase / FMN adenylyltransferase: MYM_0571.
* Nicotinate D-ribonucleotide => Deamino-NAD+. ATP + Nicotinate D-ribonucleotide <=> Diphosphate + Deamino-NAD+ (R03005, EC 2.7.7.18). Catalysed by nicotinate-nucleotide adenylyltransferase: nadD (MYM_0286).
* Deamino-NAD+ => NAD+. ATP + Deamino-NAD+ + Ammonia <=> AMP + Diphosphate + NAD+ (R00189, EC 6.3.1.5). Catalysed by NAD+ synthase: nadE (MYM_0538).
* D-Fructose 6-phosphate => D-Mannose 6-phosphate. D-Mannose 6-phosphate <=> D-Fructose 6-phosphate (R00772, EC 5.3.1.8). Catalysed by mannose-6-phosphate isomerase: MYM_0539.
* Dihydrofolate <=> Tetrahydrofolate. Tetrahydrofolate + NAD+ <=> Dihydrofolate + NADH + H+ (R00936, EC 1.5.1.3). Catalysed by dihydrofolate reductase: folA (MYM_0063), dhfR (MYM_0718).
* Dihydrofolate <=> Tetrahydrofolate. Tetrahydrofolate + NADP+ <=> Dihydrofolate + NADPH + H+ (R00939, EC 1.5.1.3). Catalysed by dihydrofolate reductase: folA, dhfR.
* AMP => ADP. ATP + AMP <=> 2 ADP (R00127, EC 2.7.4.3). Catalysed by adenylate kinase: adk (MYM_0398).
* Tetrahydrofolate => 5,10-Methylenetetrahydrofolate. 5,10-Methylenetetrahydrofolate + Glycine + H2O <=> Tetrahydrofolate + L-Serine (R00945, EC 2.1.2.1). Catalysed by glycine hydroxymethyltransferase: glyA (MYM_0168).
* GTP => 7,8-Dihydroneopterin 3'-triphosphate. GTP + H2O <=> 7,8-Dihydroneopterin 3'-triphosphate + Formate (R00424, EC 3.5.4.16). Catalysed by GTP cyclohydrolase I: MYM_0422.
* Dihydrofolate <=> Folate. Dihydrofolate + NAD+ <=> Folate + NADH + H+ (R02235, EC 1.5.1.3). Catalysed by dihydrofolate reductase: folA, dhfR.
* Folate => Tetrahydrofolate. Tetrahydrofolate + 2 NAD+ <=> Folate + 2 NADH + 2 H+ (R00937, EC 1.5.1.3). Catalysed by dihydrofolate reductase: folA, dhfR.
* Folate => Tetrahydrofolate. Tetrahydrofolate + 2 NADP+ <=> Folate + 2 NADPH + 2 H+ (R00940, EC 1.5.1.3). Catalysed by dihydrofolate reductase: folA, dhfR.
* Dihydrofolate <=> Folate. Dihydrofolate + NADP+ <=> Folate + NADPH + H+ (R02236, EC 1.5.1.3). Catalysed by dihydrofolate reductase: folA, dhfR.
* Enzyme N6-(dihydrolipoyl)lysine <=> Enzyme N6-(lipoyl)lysine. Enzyme N6-(dihydrolipoyl)lysine + NAD+ <=> Enzyme N6-(lipoyl)lysine + NADH + H+ (R07618, EC 1.8.1.4). Catalysed by dihydrolipoyl dehydrogenase: MYM_0009, pdhD (MYM_0543).
* L-Methionine => S-Adenosyl-L-methionine. Orthophosphate + Diphosphate + S-Adenosyl-L-methionine <=> ATP + L-Methionine + H2O (R00177, EC 2.5.1.6). Catalysed by S-adenosylmethionine synthetase: metK (MYM_0334).
* Nicotinate => Nicotinate D-ribonucleotide. Nicotinate D-ribonucleotide + Diphosphate + ADP + Orthophosphate <=> Nicotinate + 5-Phospho-alpha-D-ribose 1-diphosphate + ATP + H2O + H+ (R01724, EC 6.3.4.21). Catalysed by nicotinate phosphoribosyltransferase: pncB (MYM_0245).
* Octanoic acid => [Lipoyl-carrier protein E2]-N6-octanoyl-L-lysine. ATP + Octanoic acid + Lipoyl-carrier protein E2 <=> [Lipoyl-carrier protein E2]-N6-octanoyl-L-lysine + AMP + Diphosphate (R12429, EC 6.3.1.20). Catalysed by lipoate---protein ligase: lplA (MYM_0100), lplA (MYM_0303).
* 7,8-Dihydrobiopterin => Tetrahydrobiopterin. Tetrahydrobiopterin + NADP+ <=> 7,8-Dihydrobiopterin + NADPH + H+ (R11765, EC 1.5.1.3). Catalysed by dihydrofolate reductase: folA, dhfR.

This pathway is Biosynthesis of cofactors - Mesomycoplasma hyorhinis GDL-1.
KEGG pathway mhh01240
Class: Pathway map
